Biosynthesis of secondary metabolites - Brachyspira murdochii (part 2 of 2)
KEGG pathway brm01110
Organism: Brachyspira murdochii (Prokaryotes > Bacteria > Spirochaetota > Brachyspira)
Genes are placed on KEGG's reference pathway by orthology. The organism may not use every step.

Further reactions:
- Phenylpyruvate <=> L-Phenylalanine. L-Phenylalanine + 2-Oxoglutarate <=> Phenylpyruvate + L-Glutamate (R00694, EC 2.6.1.1, 2.6.1.9). Catalysed by aspartate aminotransferase: Bmur_0519, Bmur_2610; histidinol-phosphate aminotransferase: Bmur_1615, Bmur_1623.
- L-Arogenate <=> L-Phenylalanine. L-Arogenate <=> L-Phenylalanine + H2O + CO2 (R00691, EC 4.2.1.51). Catalysed by chorismate mutase / prephenate dehydratase: Bmur_0793.
- trans,trans-Farnesyl diphosphate <=> di-trans,poly-cis-Undecaprenyl diphosphate. trans,trans-Farnesyl diphosphate + 8 Isopentenyl diphosphate <=> di-trans,poly-cis-Undecaprenyl diphosphate + 8 Diphosphate (R06447, EC 2.5.1.31). Catalysed by undecaprenyl diphosphate synthase: Bmur_2592.
- Acyl-carrier protein + Malonyl-CoA <=> Malonyl-[acyl-carrier protein]. Malonyl-CoA + Acyl-carrier protein <=> CoA + Malonyl-[acyl-carrier protein] (R01626, EC 2.3.1.39). Catalysed by [acyl-carrier-protein] S-malonyltransferase: Bmur_0340.
- Acetaldehyde <=> Acetate. Acetaldehyde + NAD+ + H2O <=> Acetate + NADH + H+ (R00710, EC 1.2.1.3). Catalysed by aldehyde dehydrogenase (NAD+): Bmur_2688.
- cis-beta-D-Glucosyl-2-hydroxycinnamate <=> cis-2-Hydroxycinnamate. cis-beta-D-Glucosyl-2-hydroxycinnamate + H2O <=> cis-2-Hydroxycinnamate + D-Glucose (R04998, EC 3.2.1.21). Catalysed by beta-glucosidase: Bmur_0251.
- Malonyl-CoA <=> Dodecanoyl-[acyl-carrier protein]. Malonyl-CoA + Acetyl-CoA <=> Dodecanoyl-[acyl-carrier protein] (R11671). Catalysed by 3-oxoacyl-[acyl-carrier protein] reductase: Bmur_0429, Bmur_2667; [acyl-carrier-protein] S-malonyltransferase: Bmur_0340.
- L-Aspartate <=> Oxaloacetate. L-Aspartate + 2-Oxoglutarate <=> Oxaloacetate + L-Glutamate (R00355, EC 2.6.1.1). Catalysed by aspartate aminotransferase: Bmur_0519, Bmur_2610.
- Phosphoenolpyruvate + Glycerone <=> Pyruvate + Glycerone phosphate (R01012, EC 2.7.1.121). Catalysed by phosphoenolpyruvate---glycerone phosphotransferase subunit DhaK: Bmur_2201.
- Pyruvate <=> Phosphoenolpyruvate. ATP + Pyruvate <=> ADP + Phosphoenolpyruvate (R00200, EC 2.7.1.40). Catalysed by pyruvate kinase: Bmur_0462.
- Pyruvate <=> Acetyl-CoA. 2 Reduced ferredoxin + Acetyl-CoA + CO2 + 2 H+ <=> 2 Oxidized ferredoxin + Pyruvate + CoA (R01196, EC 1.2.7.1, 1.2.7.11). Catalysed by pyruvate ferredoxin oxidoreductase alpha subunit: Bmur_1768; pyruvate ferredoxin oxidoreductase gamma subunit: Bmur_1769; 2-oxoglutarate/2-oxoacid ferredoxin oxidoreductase subunit alpha: Bmur_1605; 2-oxoglutarate/2-oxoacid ferredoxin oxidoreductase subunit beta: Bmur_1606.
- Oxaloacetate <=> Phosphoenolpyruvate. GTP + Oxaloacetate <=> GDP + Phosphoenolpyruvate + CO2 (R00431, EC 4.1.1.32). Catalysed by phosphoenolpyruvate carboxykinase (GTP): Bmur_2479.
- Oxaloacetate <=> Phosphoenolpyruvate. ITP + Oxaloacetate <=> IDP + Phosphoenolpyruvate + CO2 (R00726, EC 4.1.1.32). Catalysed by phosphoenolpyruvate carboxykinase (GTP): Bmur_2479.
- L-Tyrosine <=> 3-(4-Hydroxyphenyl)pyruvate. L-Tyrosine + 2-Oxoglutarate <=> 3-(4-Hydroxyphenyl)pyruvate + L-Glutamate (R00734, EC 2.6.1.1, 2.6.1.9). Catalysed by aspartate aminotransferase: Bmur_0519, Bmur_2610; histidinol-phosphate aminotransferase: Bmur_1615, Bmur_1623.
- Dimethylallyl diphosphate <=> tRNA containing 6-isopentenyladenosine. Dimethylallyl diphosphate + tRNA adenine <=> Diphosphate + tRNA containing 6-isopentenyladenosine (R01122, EC 2.5.1.75). Catalysed by tRNA dimethylallyltransferase: Bmur_2535.
- 2-Oxoglutarate <=> Succinyl-CoA. 2 Reduced ferredoxin + Succinyl-CoA + CO2 + 2 H+ <=> 2 Oxidized ferredoxin + 2-Oxoglutarate + CoA (R01197, EC 1.2.7.11, 1.2.7.3). Catalysed by 2-oxoglutarate/2-oxoacid ferredoxin oxidoreductase subunit alpha: Bmur_1605; 2-oxoglutarate/2-oxoacid ferredoxin oxidoreductase subunit beta: Bmur_1606; 2-oxoglutarate ferredoxin oxidoreductase subunit delta: Bmur_1604; 2-oxoglutarate ferredoxin oxidoreductase subunit gamma: Bmur_1607.
- L-Glutamate <=> 2-Oxoglutarate. 2 L-Glutamate + NADP+ <=> L-Glutamine + 2-Oxoglutarate + NADPH + H+ (R00114, EC 1.4.1.13). Catalysed by glutamate synthase (NADPH) small chain: Bmur_0820.
- L-Glutamate <=> L-Glutamyl 5-phosphate. ATP + L-Glutamate <=> ADP + L-Glutamyl 5-phosphate (R00239, EC 2.7.2.11). Catalysed by glutamate 5-kinase: Bmur_0456.
- L-Glutamate <=> N-Acetyl-L-glutamate. Acetyl-CoA + L-Glutamate <=> CoA + N-Acetyl-L-glutamate (R00259, EC 2.3.1.1). Catalysed by glutamate N-acetyltransferase / amino-acid N-acetyltransferase: Bmur_0538, Bmur_1559.
- N-Acetyl-L-glutamate <=> N-Acetyl-L-glutamate 5-phosphate. ATP + N-Acetyl-L-glutamate <=> ADP + N-Acetyl-L-glutamate 5-phosphate (R02649, EC 2.7.2.8). Catalysed by acetylglutamate kinase: Bmur_0539.
- 3-Phospho-D-glycerate <=> 3-Phospho-D-glyceroyl phosphate. ATP + 3-Phospho-D-glycerate <=> ADP + 3-Phospho-D-glyceroyl phosphate (R01512, EC 2.7.2.3). Catalysed by phosphoglycerate kinase: Bmur_1556.
- 3-Phospho-D-glycerate <=> 3-Phosphonooxypyruvate. 3-Phospho-D-glycerate + NAD+ <=> 3-Phosphonooxypyruvate + NADH + H+ (R01513, EC 1.1.1.95). Catalysed by D-3-phosphoglycerate dehydrogenase / 2-oxoglutarate reductase: Bmur_2694.
- L-Serine <=> Pyruvate. L-Serine <=> Pyruvate + Ammonia (R00220, EC 4.3.1.17). Catalysed by L-serine dehydratase: Bmur_2064, Bmur_2065.
- L-Serine <=> O-Phospho-L-serine. O-Phospho-L-serine + H2O <=> L-Serine + Orthophosphate (R00582, EC 3.1.3.3). Catalysed by phosphoserine phosphatase: Bmur_2695.
- L-Cystathionine <=> L-Homocysteine. L-Cystathionine + H2O <=> L-Homocysteine + Ammonia + Pyruvate (R01286, EC 4.4.1.13). Catalysed by cysteine-S-conjugate beta-lyase: Bmur_0264.
- 2-(2'-Methylthio)ethylmalic acid <=> 3-(2'-Methylthio)ethylmalic acid (R08620, EC 4.2.1.170). Catalysed by 3-isopropylmalate/(R)-2-methylmalate dehydratase large subunit: Bmur_2220.
- D-Glycerate <=> 2-Phospho-D-glycerate. D-Glycerate + ATP <=> 2-Phospho-D-glycerate + ADP (R08572, EC 2.7.1.165). Catalysed by glycerate 2-kinase: Bmur_1135.
- 2-Phospho-D-glycerate <=> Phosphoenolpyruvate. 2-Phospho-D-glycerate <=> Phosphoenolpyruvate + H2O (R00658, EC 4.2.1.11). Catalysed by enolase 1/2/3: Bmur_1402.
- 2-Phospho-D-glycerate <=> 3-Phospho-D-glycerate (R01518, EC 5.4.2.11). Catalysed by 2,3-bisphosphoglycerate-dependent phosphoglycerate mutase: Bmur_1403.
- Ammonia <=> Carbamoyl phosphate. ATP + Ammonia + HCO3- <=> ADP + Carbamoyl phosphate + H2O (R00150, EC 2.7.2.2). Catalysed by carbamate kinase: Bmur_2650.
- Ammonia <=> L-Glutamine. L-Glutamine + H2O <=> L-Glutamate + Ammonia (R00256, EC 6.3.5.5). Catalysed by carbamoyl-phosphate synthase large subunit: Bmur_2484; carbamoyl-phosphate synthase small subunit: Bmur_2483.
- L-Proline <=> (S)-1-Pyrroline-5-carboxylate. L-Proline + NAD+ <=> (S)-1-Pyrroline-5-carboxylate + NADH + H+ (R01248, EC 1.5.1.2). Catalysed by pyrroline-5-carboxylate reductase: Bmur_0459.
- L-Proline <=> (S)-1-Pyrroline-5-carboxylate. L-Proline + NADP+ <=> (S)-1-Pyrroline-5-carboxylate + NADPH + H+ (R01251, EC 1.5.1.2). Catalysed by pyrroline-5-carboxylate reductase: Bmur_0459.
- ATP + Glycerol <=> ADP + sn-Glycerol 3-phosphate (R00847, EC 2.7.1.30). Catalysed by glycerol kinase: Bmur_1245.
- Links D-Glyceraldehyde and D-Glycerate. D-Glyceraldehyde + NAD+ + H2O <=> D-Glycerate + NADH + H+ (R01752, EC 1.2.1.3). Catalysed by aldehyde dehydrogenase (NAD+): Bmur_2688.
- Phosphatidate <=> CDP-diacylglycerol. CTP + Phosphatidate <=> Diphosphate + CDP-diacylglycerol (R01799, EC 2.7.7.41). Catalysed by phosphatidate cytidylyltransferase: Bmur_2591.
- Phosphatidate <=> 1-Acyl-sn-glycerol 3-phosphate. Phosphatidate + CoA <=> 1-Acyl-sn-glycerol 3-phosphate + Acyl-CoA (R02241, EC 2.3.1.51). Catalysed by 1-acyl-sn-glycerol-3-phosphate acyltransferase: Bmur_2629.
- L-Glutamate 5-semialdehyde <=> L-Glutamyl 5-phosphate. L-Glutamate 5-semialdehyde + Orthophosphate + NADP+ <=> L-Glutamyl 5-phosphate + NADPH + H+ (R03313, EC 1.2.1.41). Catalysed by glutamate-5-semialdehyde dehydrogenase: Bmur_0557.
- N-Acetyl-L-glutamate 5-semialdehyde <=> N-Acetyl-L-glutamate 5-phosphate. N-Acetyl-L-glutamate 5-semialdehyde + Orthophosphate + NADP+ <=> N-Acetyl-L-glutamate 5-phosphate + NADPH + H+ (R03443, EC 1.2.1.38). Catalysed by N-acetyl-gamma-glutamyl-phosphate reductase: Bmur_0537.
- S-Adenosylmethioninamine + Putrescine <=> Spermidine. S-Adenosylmethioninamine + Putrescine <=> 5'-Methylthioadenosine + Spermidine (R01920, EC 2.5.1.16). Catalysed by spermidine synthase: Bmur_2794.
- sn-Glycerol 3-phosphate <=> Glycerone phosphate. sn-Glycerol 3-phosphate + NAD+ <=> Glycerone phosphate + NADH + H+ (R00842, EC 1.1.1.94). Catalysed by glycerol-3-phosphate dehydrogenase (NAD(P)+): Bmur_0080.
- sn-Glycerol 3-phosphate <=> Glycerone phosphate. sn-Glycerol 3-phosphate + NADP+ <=> Glycerone phosphate + NADPH + H+ (R00844, EC 1.1.1.94). Catalysed by glycerol-3-phosphate dehydrogenase (NAD(P)+): Bmur_0080.
- sn-Glycerol 3-phosphate <=> Glycerone phosphate. sn-Glycerol 3-phosphate + FAD <=> Glycerone phosphate + FADH2 (R00848, EC 1.1.5.3). Catalysed by glycerol-3-phosphate dehydrogenase: Bmur_1130, Bmur_1244.
- sn-Glycerol 3-phosphate <=> 1-Acyl-sn-glycerol 3-phosphate. Acyl phosphate + sn-Glycerol 3-phosphate <=> 1-Acyl-sn-glycerol 3-phosphate + Orthophosphate (R12241, EC 2.3.1.275). Catalysed by acyl phosphate:glycerol-3-phosphate acyltransferase: Bmur_1423.
- D-Ribulose 5-phosphate <=> D-Xylulose 5-phosphate (R01529, EC 5.1.3.1). Catalysed by ribulose-phosphate 3-epimerase: Bmur_2806.
- D-Fructose 6-phosphate <=> D-Fructose 1,6-bisphosphate. ATP + D-Fructose 6-phosphate <=> ADP + D-Fructose 1,6-bisphosphate (R00756, EC 2.7.1.11). Catalysed by 6-phosphofructokinase 1: Bmur_2362.
- D-Fructose 1,6-bisphosphate <=> Glycerone phosphate + D-Glyceraldehyde 3-phosphate (R01068, EC 4.1.2.13). Catalysed by fructose-bisphosphate aldolase, class II: Bmur_2822.
- D-Glyceraldehyde 3-phosphate <=> Glycerone phosphate (R01015, EC 5.3.1.1). Catalysed by triosephosphate isomerase (TIM): Bmur_0875.
- D-Glyceraldehyde 3-phosphate <=> 3-Phospho-D-glyceroyl phosphate. D-Glyceraldehyde 3-phosphate + Orthophosphate + NAD+ <=> 3-Phospho-D-glyceroyl phosphate + NADH + H+ (R01061, EC 1.2.1.12). Catalysed by glyceraldehyde 3-phosphate dehydrogenase (phosphorylating): Bmur_1555.
- D-Glyceraldehyde 3-phosphate + D-Fructose 6-phosphate <=> D-Erythrose 4-phosphate + D-Xylulose 5-phosphate. D-Fructose 6-phosphate + D-Glyceraldehyde 3-phosphate <=> D-Erythrose 4-phosphate + D-Xylulose 5-phosphate (R01067, EC 2.2.1.1). Catalysed by transketolase: Bmur_0244, Bmur_0245.
- D-Glyceraldehyde 3-phosphate + Sedoheptulose 7-phosphate <=> D-Xylulose 5-phosphate + D-Ribose 5-phosphate. Sedoheptulose 7-phosphate + D-Glyceraldehyde 3-phosphate <=> D-Ribose 5-phosphate + D-Xylulose 5-phosphate (R01641, EC 2.2.1.1). Catalysed by transketolase: Bmur_0244, Bmur_0245.
- D-Ribose 5-phosphate <=> 5-Phospho-alpha-D-ribose 1-diphosphate. ATP + D-Ribose 5-phosphate <=> AMP + 5-Phospho-alpha-D-ribose 1-diphosphate (R01049, EC 2.7.6.1). Catalysed by ribose-phosphate pyrophosphokinase: Bmur_0773.
- D-Ribose 5-phosphate <=> D-Ribulose 5-phosphate (R01056, EC 5.3.1.6). Catalysed by ribose 5-phosphate isomerase B: Bmur_2385.
- D-Glyceraldehyde 3-phosphate + Sedoheptulose 7-phosphate <=> D-Erythrose 4-phosphate + D-Fructose 6-phosphate. Sedoheptulose 7-phosphate + D-Glyceraldehyde 3-phosphate <=> D-Erythrose 4-phosphate + D-Fructose 6-phosphate (R08575, EC 2.2.1.2). Catalysed by transaldolase: Bmur_1479.
- D-Fructose 6-phosphate <=> D-Fructose 1,6-bisphosphate. D-Fructose 1,6-bisphosphate + H2O <=> D-Fructose 6-phosphate + Orthophosphate (R00762, EC 3.1.3.11). Catalysed by fructose-1,6-bisphosphatase III: Bmur_1527.
- L-2-Aminoadipate <=> 2-Oxoadipate. L-2-Aminoadipate + 2-Oxoglutarate <=> 2-Oxoadipate + L-Glutamate (R01939, EC 2.6.1.39). Catalysed by 2-aminoadipate transaminase: Bmur_2616.
- Deacetylcephalosporin C <=> Cephalosporin C. Cephalosporin C + H2O <=> Deacetylcephalosporin C + Acetate (R03062, EC 3.1.1.41). Catalysed by cephalosporin-C deacetylase: Bmur_1237.
- Indole <=> L-Tryptophan. L-Serine + Indole <=> L-Tryptophan + H2O (R00674, EC 4.2.1.20). Catalysed by tryptophan synthase alpha chain: Bmur_2127; tryptophan synthase beta chain: Bmur_0353, Bmur_2128.
- S-Adenosyl-L-methionine <=> S-Adenosylmethioninamine. S-Adenosyl-L-methionine + H+ <=> S-Adenosylmethioninamine + CO2 (R00178, EC 4.1.1.50). Catalysed by S-adenosylmethionine decarboxylase: Bmur_2796.
- 2,3,4,5-Tetrahydrodipicolinate <=> N-Acetyl-L-2-amino-6-oxopimelate. 2,3,4,5-Tetrahydrodipicolinate + Acetyl-CoA + H2O <=> N-Acetyl-L-2-amino-6-oxopimelate + CoA (R04364, EC 2.3.1.89). Catalysed by tetrahydrodipicolinate N-acetyltransferase: Bmur_1764.
- L-Arginine <=> Urea + L-Ornithine. L-Arginine + H2O <=> L-Ornithine + Urea (R00551, EC 3.5.3.1). Catalysed by arginase: Bmur_1242.
- L-Arginine <=> Agmatine. L-Arginine <=> Agmatine + CO2 (R00566, EC 4.1.1.19). Catalysed by arginine decarboxylase: Bmur_2795.
- Agmatine <=> Putrescine. Agmatine + H2O <=> Putrescine + Urea (R01157, EC 3.5.3.11). Catalysed by agmatinase: Bmur_2793.
- Prephenate <=> 3-(4-Hydroxyphenyl)pyruvate. Prephenate + NAD+ <=> 3-(4-Hydroxyphenyl)pyruvate + CO2 + NADH + H+ (R01728, EC 1.3.1.12). Catalysed by prephenate dehydrogenase: Bmur_0423.
- Isocitrate <=> Oxalosuccinate. Isocitrate + NADP+ <=> Oxalosuccinate + NADPH + H+ (R01899, EC 1.1.1.42). Catalysed by isocitrate dehydrogenase: Bmur_2697.
- Oxalosuccinate <=> 2-Oxoglutarate. Oxalosuccinate <=> 2-Oxoglutarate + CO2 (R00268, EC 1.1.1.42). Catalysed by isocitrate dehydrogenase: Bmur_2697.
- D-Glucose 1-phosphate <=> alpha-D-Glucose 6-phosphate (R00959, EC 5.4.2.2). Catalysed by phosphoglucomutase: Bmur_2071.
- alpha-D-Glucose 6-phosphate <=> beta-D-Glucose 6-phosphate (R02739, EC 5.3.1.9). Catalysed by glucose-6-phosphate isomerase: Bmur_2242.
- alpha-D-Glucose 6-phosphate <=> beta-D-Fructose 6-phosphate (R02740, EC 5.3.1.9). Catalysed by glucose-6-phosphate isomerase: Bmur_2242.
- alpha-D-Glucose 6-phosphate <=> D-Fructose 6-phosphate (R13199, EC 5.3.1.9). Catalysed by glucose-6-phosphate isomerase: Bmur_2242.
- D-Glucose 1-phosphate <=> D-Glucose 6-phosphate (R08639, EC 5.4.2.2). Catalysed by phosphoglucomutase: Bmur_2071.
- D-Glucose 6-phosphate <=> D-Glucose. ATP + D-Glucose <=> ADP + D-Glucose 6-phosphate (R00299, EC 2.7.1.2). Catalysed by glucokinase: Bmur_2714.
- D-Glucose 6-phosphate <=> D-Fructose 6-phosphate (R00771, EC 5.3.1.9). Catalysed by glucose-6-phosphate isomerase: Bmur_2242.
- 1D-myo-Inositol 3-phosphate <=> myo-Inositol. 1D-myo-Inositol 3-phosphate + H2O <=> myo-Inositol + Orthophosphate (R01187, EC 3.1.3.25). Catalysed by myo-inositol-1(or 4)-monophosphatase: Bmur_2598.
- Starch <=> D-Glucose 1-phosphate. Starch + Orthophosphate <=> Amylose + D-Glucose 1-phosphate (R02111, EC 2.4.1.1). Catalysed by glycogen phosphorylase: Bmur_0946; 4-alpha-glucanotransferase: Bmur_2244.
- Starch <=> Maltose + Dextrin. Starch <=> Dextrin + Maltose (R02112, EC 3.2.1.133). Catalysed by cyclomaltodextrinase / maltogenic alpha-amylase / neopullulanase: Bmur_0916.
- Maltodextrin <=> Maltose. Maltodextrin + H2O <=> Maltose (R11262, EC 3.2.1.133). Catalysed by cyclomaltodextrinase / maltogenic alpha-amylase / neopullulanase: Bmur_0916.
- L-Homoserine <=> O-Succinyl-L-homoserine. Succinyl-CoA + L-Homoserine <=> CoA + O-Succinyl-L-homoserine (R01777, EC 2.3.1.46). Catalysed by homoserine O-acetyltransferase/O-succinyltransferase: Bmur_2096.
- Succinate <=> Fumarate. Fumarate + Coenzyme M + Coenzyme B <=> Succinate + Coenzyme M 7-mercaptoheptanoylthreonine-phosphate heterodisulfide (R10660, EC 1.3.4.1). Catalysed by fumarate reductase (CoM/CoB) subunit A: Bmur_2561; fumarate reductase (CoM/CoB) subunit B: Bmur_0641.
- L-Threonine <=> Glycine. L-Threonine <=> Glycine + Acetaldehyde (R00751, EC 4.1.2.48). Catalysed by threonine aldolase: Bmur_0380.
- Fe-coproporphyrin III <=> Coproporphyrin III. Fe-coproporphyrin III + 2 H+ <=> Coproporphyrin III + Fe2+ (R11329, EC 4.99.1.9). Catalysed by protoporphyrin/coproporphyrin ferrochelatase: Bmur_2206.
- Aminofructose 6-phosphate <=> Iminoerythrose 4-phosphate. Aminofructose 6-phosphate + D-Ribose 5-phosphate <=> Iminoerythrose 4-phosphate + Sedoheptulose 7-phosphate (R06590, EC 2.2.1.1). Catalysed by transketolase: Bmur_0244, Bmur_0245.
- AMP <=> ADP. ATP + AMP <=> 2 ADP (R00127, EC 2.7.4.3). Catalysed by adenylate kinase: Bmur_0521.
- IMP <=> 1-(5'-Phosphoribosyl)-5-formamido-4-imidazolecarboxamide. IMP + H2O <=> 1-(5'-Phosphoribosyl)-5-formamido-4-imidazolecarboxamide (R01127, EC 3.5.4.10). Catalysed by phosphoribosylaminoimidazolecarboxamide formyltransferase / IMP cyclohydrolase: Bmur_2167.
- IMP <=> Xanthosine 5'-phosphate. IMP + NAD+ + H2O <=> Xanthosine 5'-phosphate + NADH + H+ (R01130, EC 1.1.1.205). Catalysed by IMP dehydrogenase: Bmur_1984.
- Xanthosine 5'-phosphate <=> Xanthine. Xanthosine 5'-phosphate + Diphosphate <=> Xanthine + 5-Phospho-alpha-D-ribose 1-diphosphate (R02142, EC 2.4.2.8). Catalysed by hypoxanthine phosphoribosyltransferase: Bmur_1543.
- Xanthosine 5'-phosphate <=> Xanthosine. Xanthosine 5'-phosphate + H2O <=> Xanthosine + Orthophosphate (R02719, EC 3.1.3.5). Catalysed by 5'-nucleotidase: Bmur_0572; 5'-nucleotidase / UDP-sugar diphosphatase: Bmur_0581, Bmur_0998.
- Xanthosine <=> Xanthine. Xanthosine + Orthophosphate <=> Xanthine + alpha-D-Ribose 1-phosphate (R02297, EC 2.4.2.1). Catalysed by purine-nucleoside phosphorylase: Bmur_0295.
- N-Acetylornithine <=> L-Ornithine. N-Acetylornithine + H2O <=> Acetate + L-Ornithine (R00669, EC 3.5.1.16). Catalysed by acetylornithine deacetylase: Bmur_2118.
- (S)-Lactate <=> Pyruvate. (S)-Lactate + NAD+ <=> Pyruvate + NADH + H+ (R00703, EC 1.1.1.27). Catalysed by L-lactate dehydrogenase: Bmur_1505.
- Ethanol <=> Acetaldehyde. Ethanol + NADP+ <=> Acetaldehyde + NADPH + H+ (R00746, EC 1.1.1.2). Catalysed by alcohol dehydrogenase (NADP+): Bmur_1098, Bmur_1541, Bmur_2053.
- Ethanol <=> Acetaldehyde. Ethanol + NAD+ <=> Acetaldehyde + NADH + H+ (R00754, EC 1.1.1.1). Catalysed by alcohol dehydrogenase: Bmur_1381.
- 5-Phosphoribosylamine <=> 5-Phospho-alpha-D-ribose 1-diphosphate. 5-Phosphoribosylamine + Diphosphate + L-Glutamate <=> L-Glutamine + 5-Phospho-alpha-D-ribose 1-diphosphate + H2O (R01072, EC 2.4.2.14). Catalysed by amidophosphoribosyltransferase: Bmur_0228.
- Butanoyl-CoA <=> Crotonoyl-CoA. Butanoyl-CoA + NAD+ <=> Crotonoyl-CoA + NADH + H+ (R01171, EC 1.3.1.44). Catalysed by enoyl-[acyl-carrier protein] reductase / trans-2-enoyl-CoA reductase (NAD+): Bmur_1267.
- Butanoyl-CoA <=> Crotonoyl-CoA. Butanoyl-CoA + FAD <=> FADH2 + Crotonoyl-CoA (R01175, EC 1.3.8.1). Catalysed by butyryl-CoA dehydrogenase: Bmur_1546.
- alpha-D-Glucose <=> beta-D-Glucose (R01602, EC 5.1.3.3). Catalysed by aldose 1-epimerase: Bmur_0348, Bmur_2051.
- beta-D-Glucose <=> beta-D-Glucose 6-phosphate. ATP + beta-D-Glucose <=> ADP + beta-D-Glucose 6-phosphate (R01600, EC 2.7.1.2). Catalysed by glucokinase: Bmur_2714.
- alpha-D-Glucose <=> alpha-D-Glucose 6-phosphate. ATP + alpha-D-Glucose <=> ADP + alpha-D-Glucose 6-phosphate (R01786, EC 2.7.1.2). Catalysed by glucokinase: Bmur_2714.
- N-Acetylornithine <=> N-Acetyl-L-glutamate 5-semialdehyde. N-Acetylornithine + 2-Oxoglutarate <=> N-Acetyl-L-glutamate 5-semialdehyde + L-Glutamate (R02283, EC 2.6.1.11). Catalysed by acetylornithine/N-succinyldiaminopimelate aminotransferase: Bmur_0540.
- Bilirubin beta-diglucuronide <=> D-Urobilinogen. Bilirubin beta-diglucuronide + 2 H2O + 3 Reduced acceptor <=> D-Urobilinogen + 2 D-Glucuronate + 3 Acceptor (R04979, EC 3.2.1.31). Catalysed by beta-glucuronidase: Bmur_2041.
- Prunasin <=> Mandelonitrile. Prunasin + H2O <=> Mandelonitrile + D-Glucose (R02558, EC 3.2.1.21). Catalysed by beta-glucosidase: Bmur_0251.
- Prunasin <=> Amygdalin. Prunasin + D-Glucose <=> Amygdalin + H2O (R02985, EC 3.2.1.21). Catalysed by beta-glucosidase: Bmur_0251.
- (S)-3-Hydroxybutanoyl-CoA <=> Crotonoyl-CoA. (S)-3-Hydroxybutanoyl-CoA <=> Crotonoyl-CoA + H2O (R03026, EC 4.2.1.150). Catalysed by short-chain-enoyl-CoA hydratase: Bmur_0224.
- (S)-2-Methylbutanoyl-CoA <=> 2-Methylbut-2-enoyl-CoA. (S)-2-Methylbutanoyl-CoA + Acceptor <=> 2-Methylbut-2-enoyl-CoA + Reduced acceptor (R03172, EC 1.3.8.1). Catalysed by butyryl-CoA dehydrogenase: Bmur_1546.
- 5-Phosphoribosylamine <=> 5'-Phosphoribosylglycinamide. ATP + 5-Phosphoribosylamine + Glycine <=> ADP + Orthophosphate + 5'-Phosphoribosylglycinamide (R04144, EC 6.3.4.13). Catalysed by phosphoribosylamine---glycine ligase: Bmur_1913.
- 5'-Phosphoribosylglycinamide <=> 5'-Phosphoribosyl-N-formylglycinamide. 10-Formyltetrahydrofolate + 5'-Phosphoribosylglycinamide <=> Tetrahydrofolate + 5'-Phosphoribosyl-N-formylglycinamide (R04325, EC 2.1.2.2). Catalysed by phosphoribosylglycinamide formyltransferase 1: Bmur_1032.
- 5'-Phosphoribosyl-N-formylglycinamide <=> 2-(Formamido)-N1-(5'-phosphoribosyl)acetamidine. ATP + 5'-Phosphoribosyl-N-formylglycinamide + L-Glutamine + H2O <=> ADP + Orthophosphate + 2-(Formamido)-N1-(5'-phosphoribosyl)acetamidine + L-Glutamate (R04463, EC 6.3.5.3). Catalysed by phosphoribosylformylglycinamidine synthase: Bmur_2183.
- 2-(Formamido)-N1-(5'-phosphoribosyl)acetamidine <=> Aminoimidazole ribotide. ATP + 2-(Formamido)-N1-(5'-phosphoribosyl)acetamidine <=> ADP + Orthophosphate + Aminoimidazole ribotide (R04208, EC 6.3.3.1). Catalysed by phosphoribosylformylglycinamidine cyclo-ligase: Bmur_1033.
- 5-Carboxyamino-1-(5-phospho-D-ribosyl)imidazole <=> 1-(5-Phospho-D-ribosyl)-5-amino-4-imidazolecarboxylate (R07405, EC 5.4.99.18). Catalysed by 5-(carboxyamino)imidazole ribonucleotide mutase: Bmur_0713.
- 1-(5-Phospho-D-ribosyl)-5-amino-4-imidazolecarboxylate <=> 1-(5'-Phosphoribosyl)-5-amino-4-(N-succinocarboxamide)-imidazole. ATP + 1-(5-Phospho-D-ribosyl)-5-amino-4-imidazolecarboxylate + L-Aspartate <=> ADP + Orthophosphate + 1-(5'-Phosphoribosyl)-5-amino-4-(N-succinocarboxamide)-imidazole (R04591, EC 6.3.2.6). Catalysed by phosphoribosylaminoimidazole-succinocarboxamide synthase: Bmur_0712.
- 1-(5'-Phosphoribosyl)-5-amino-4-(N-succinocarboxamide)-imidazole <=> 1-(5'-Phosphoribosyl)-5-amino-4-imidazolecarboxamide. 1-(5'-Phosphoribosyl)-5-amino-4-(N-succinocarboxamide)-imidazole <=> Fumarate + 1-(5'-Phosphoribosyl)-5-amino-4-imidazolecarboxamide (R04559, EC 4.3.2.2). Catalysed by adenylosuccinate lyase: Bmur_0379.
- 1-(5'-Phosphoribosyl)-5-amino-4-imidazolecarboxamide <=> 1-(5'-Phosphoribosyl)-5-formamido-4-imidazolecarboxamide. 10-Formyltetrahydrofolate + 1-(5'-Phosphoribosyl)-5-amino-4-imidazolecarboxamide <=> Tetrahydrofolate + 1-(5'-Phosphoribosyl)-5-formamido-4-imidazolecarboxamide (R04560, EC 2.1.2.3). Catalysed by phosphoribosylaminoimidazolecarboxamide formyltransferase / IMP cyclohydrolase: Bmur_2167.
- N6-Acetyl-LL-2,6-diaminoheptanedioate <=> N-Acetyl-L-2-amino-6-oxopimelate. N6-Acetyl-LL-2,6-diaminoheptanedioate + 2-Oxoglutarate <=> N-Acetyl-L-2-amino-6-oxopimelate + L-Glutamate (R04467, EC 2.6.1.-). Catalysed by aminotransferase: Bmur_1766.
- D-Fructose <=> D-Fructose 6-phosphate. ATP + D-Fructose <=> ADP + D-Fructose 6-phosphate (R00760, EC 2.7.1.4). Catalysed by fructokinase: Bmur_0018.
- Sucrose <=> D-Fructose. Sucrose + H2O <=> D-Fructose + D-Glucose (R00801, EC 3.2.1.26). Catalysed by beta-fructofuranosidase: Bmur_0254.
- Sinigrin-6-phosphate + H2O <=> Allyl isothiocyanate + Sulfate + D-Glucose 6-phosphate (R13792, EC 3.2.1.86). Catalysed by 6-phospho-beta-glucosidase: Bmur_0682, Bmur_0767.

Other genes on the map:
- Bmur_0856: pyruvate, phosphate dikinase [K01006; EC 2.7.9.1]
- Bmur_1731: fatty acid/phospholipid synthesis protein PlsX [K03621; EC 2.3.1.274]

Modules complete in this genome:
- Cysteine biosynthesis, serine => cysteine (M00021)
- Tryptophan biosynthesis, chorismate => tryptophan (M00023)
- Histidine biosynthesis, PRPP => histidine (M00026)
- Threonine biosynthesis, aspartate => homoserine => threonine (M00018)
- Leucine biosynthesis, 2-oxoisovalerate => 2-oxoisocaproate (M00432)
- dTDP-L-Rha biosynthesis, Glc-1P => dTDP-L-Rha (M00793)
